mbry_add_from_modelseed_3_2 (xinlia/BuildGEM): Riboflavin metabolism
Organism: Methylocystis bryophila
9 reactions.
The model file names no subsystems; reactions are grouped by the subsystem or pathway that their identifiers have in BiGG, VMH, KEGG or MetaCyc, so a group may be only a fragment of its pathway.

1. D-ribulose 5-phosphate formate-lyase (L-3,4-dihydroxybutan-2-one 4-phosphate-forming) (rxn05040_c0), EC 4.1.99.12
   D-Ribulose5-phosphate -> 3-4-dihydroxy-2-butanone4-phosphate + Formate + H+  (cytosol)

2. 5-amino-6-(D-ribitylamino)uracil butanedionetransferase (rxn03080_c0), EC 2.5.1.78
   4--1-D-Ribitylamino-5-aminouracil + 3-4-dihydroxy-2-butanone4-phosphate -> 6-7-Dimethyl-8--1-D-ribityllumazine + 2 H2O + Phosphate + H+  (cytosol)

3. 6,7-Dimethyl-8-(1-D-ribityl)lumazine:6,7-dimethyl-8-(1-D-ribityl)lumazine 2,3-butanediyltransferase (rxn00048_c0), EC 2.5.1.9
   H+ + 2 6-7-Dimethyl-8--1-D-ribityllumazine -> Riboflavin + 4--1-D-Ribitylamino-5-aminouracil  (cytosol)

4. ATP:riboflavin 5'-phosphotransferase (rxn00392_c0), EC 2.7.1.26
   Riboflavin + ATP -> ADP + FMN  (cytosol)

5. ATP:FMN adenylyltransferase (rxn00122_c0), EC 2.7.7.2
   FMN + ATP -> PPi + FAD  (cytosol)

6. GTP 7,8-8,9-dihydrolase (diphosphate-forming) (rxn00300_c0), EC 3.5.4.25
   3 H2O + GTP -> 2,5-Diamino-6-(5'-phosphoribosylamino)-4-pyrimidineone + PPi + Formate + 3 H+  (cytosol)

7. 2,5-Diamino-6-hydroxy-4-(5-phosphoribosylamino)-pyrimidine 2-aminohydrolase (rxn02475_c0), EC 3.5.4.26
   H2O + H+ + 2,5-Diamino-6-(5'-phosphoribosylamino)-4-pyrimidineone -> 5-Amino-6--5-phosphoribosylaminouracil + NH3  (cytosol)

8. 5-amino-6-(5-phosphoribitylamino)uracil:NADP+ 1'-oxidoreductase (rxn02474_c0), EC 1.1.1.193
   5-Amino-6--5-phosphoribitylaminouracil + NADP -> NADPH + H+ + 5-Amino-6--5-phosphoribosylaminouracil  (cytosol)

9. R09083 (rxn15951_c0), EC 1.13.11.79, 1.14.99.40
   O2 + FMNH2 -> Dimethylbenzimidazole + H2O + D-Erythrose4-phosphate  (cytosol)